Path2Models BMID000000140435: Benzoate degradation
Organism: Pseudomonas putida (strain F1 / ATCC 700007)
35 reactions and 103 genes.
The model assigns no subsystems; reactions are grouped by the KEGG pathway of their KEGG reaction, so a group may be only a fragment of its pathway. Arrows are two-way because the pipeline did not curate directions.

1. (S)-3-Hydroxybutanoyl-CoA hydro-lyase, EC 4.2.1.-, 4.2.1.116, 4.2.1.17, 4.2.1.55
   H2O + crotonoyl-CoA(4-) <-> (S)-3-hydroxybutanoyl-CoA(4-)  (intracellular)
   Genes: Pput_1808 or Pput_2475 or Pput_3521 or Pput_3606 or Pput_3865 or MetaCyc_GI26_2079_MONOMER or MetaCyc_GI26_2085_MONOMER or MetaCyc_GI26_2328_MONOMER or MetaCyc_GI26_2537_MONOMER or MetaCyc_GI26_2935_MONOMER or MetaCyc_GI26_3582_MONOMER or MetaCyc_GI26_4392_MONOMER

2. (S)-3-Hydroxybutanoyl-CoA:NADP+ oxidoreductase, EC 1.1.1.157, 1.1.1.35
   H(+) + acetoacetyl-CoA(4-) + NADPH <-> (S)-3-hydroxybutanoyl-CoA(4-) + NADP(+)  (intracellular)
   Genes: Pput_0322 or Pput_2008 or Pput_2477 or Pput_3606

3. 4-hydroxybenzoate,NADPH:oxygen oxidoreductase (3-hydroxylating), EC 1.14.13.2, 1.14.13.33
   H2O + 3,4-dihydroxybenzoate + NADP(+) <-> H(+) + 4-hydroxybenzoate + dioxygen + NADPH  (intracellular)
   Genes: Pput_2237 or MetaCyc_GI26_2285_MONOMER

4. 4-Hydroxybenzoyl-CoA hydrolase, EC 3.1.2.23
   H2O + 4-hydroxybenzoyl-CoA(4-) <-> H(+) + CoA + 4-hydroxybenzoate  (intracellular)
   Genes: Pput_1247

5. 4-Hydroxybenzoate:CoA ligase (AMP-forming), EC 6.2.1.27
   diphosphate(3-) + AMP + 4-hydroxybenzoyl-CoA(4-) <-> CoA + 4-hydroxybenzoate + ATP  (intracellular)
   Genes: Pput_1247

6. 4-hydroxybenzoate,NADH:oxygen oxidoreductase (3-hydroxylating), EC 1.14.13.33
   H2O + 3,4-dihydroxybenzoate + NAD(+) <-> H(+) + NADH(2-) + 4-hydroxybenzoate + dioxygen  (intracellular)
   Genes: Pput_2237

7. benzene,NADH:oxygene 1,2-oxidoreductase, EC 1.14.12.3
   H(+) + NADH(2-) + benzene + dioxygen <-> cis-1,2-dihydrobenzene-1,2-diol + NAD(+)  (intracellular)
   Genes: Pput_2878 or Pput_2879 or Pput_2880 or Pput_2881 or Pput_2894 or Pput_2899

8. cis-1,2-dihydrobenzene-1,2-diol:NAD+ oxidoreductase, EC 1.3.1.19
   H(+) + NADH(2-) + catechol <-> cis-1,2-dihydrobenzene-1,2-diol + NAD(+)  (intracellular)
   Genes: Pput_2877

9. (1R,6S)-1,6-dihydroxycyclohexa-2,4-diene-1-carboxylate:NAD+ oxidoreductase (decarboxylating), EC 1.3.1.25
   NADH(2-) + CO(2) + catechol <-> (1R,6S)-1,6-dihydroxycyclohexa-2,4-diene-1-carboxylate + NAD(+)  (intracellular)
   Genes: Pput_2551 or MetaCyc_GI26_2599_MONOMER

10. R05621, EC 1.14.12.10
   H(+) + NADH(2-) + benzoate + dioxygen <-> (1R,6S)-1,6-dihydroxycyclohexa-2,4-diene-1-carboxylate + NAD(+)  (intracellular)
   Genes: Pput_2552 or Pput_2553 or Pput_2554 or MetaCyc_GI26_2601_MONOMER

11. R05622, EC 1.14.12.10
   H(+) + benzoate + dioxygen + NADPH <-> (1R,6S)-1,6-dihydroxycyclohexa-2,4-diene-1-carboxylate + NADP(+)  (intracellular)
   Genes: Pput_2552 or Pput_2553 or Pput_2554

12. 4-carboxy-2-hydroxymuconate semialdehyde hemiacetal:NADP+ 2-oxidoreductase, EC 1.1.1.312, 1.2.1.45
   H(+) + 2-oxo-2H-pyran-4,6-dicarboxylate + NADPH <-> 4-carboxy-2-hydroxymuconate semialdehyde hemiacetal + NADP(+)  (intracellular)

13. 2-Hydroxy-2-hydropyrone-4,6-dicarboxylate lyase (decyclizing), EC 5.5.1.1
   4-carboxy-2-hydroxymuconate semialdehyde hemiacetal <-> 4-Carboxy-2-hydroxymuconate semialdehyde  (intracellular)

14. Protocatechuate:oxygen 4,5-oxidoreductase (decyclizing), EC 1.13.11.8
   H(+) + 4-Carboxy-2-hydroxymuconate semialdehyde <-> 3,4-dihydroxybenzoate + dioxygen  (intracellular)
   Genes: MetaCyc_GI26_3248_MONOMER

15. Protocatechuate:oxygen 3,4-oxidoreductase (decyclizing), EC 1.13.11.3
   2 H(+) + 3-carboxy-cis,cis-muconate(3-) <-> 3,4-dihydroxybenzoate + dioxygen  (intracellular)
   Genes: Pput_4517 or Pput_4518 or MetaCyc_GI26_4601_MONOMER or MetaCyc_GI26_4600_MONOMER

16. Catechol:oxygen 1,2-oxidoreductase(decyclizing), EC 1.13.11.1
   2 H(+) + cis,cis-muconate <-> catechol + dioxygen  (intracellular)
   Genes: Pput_2055 or Pput_2549 or MetaCyc_GI26_2103_MONOMER or MetaCyc_GI26_2597_MONOMER

17. 2,3-Dihydroxybenzoate:oxygen 3,4-oxidoreductase (decyclizing), EC 1.13.11.14
   H(+) + 3-Carboxy-2-hydroxymuconate semialdehyde <-> dioxygen + 2,3-dihydroxybenzoate  (intracellular)
   Genes: Pput_2896

18. acetaldehyde:NAD+ oxidoreductase (CoA-acetylating), EC 1.2.1.10
   H(+) + NADH(2-) + acetyl-CoA(4-) <-> CoA + acetaldehyde + NAD(+)  (intracellular)
   Genes: Pput_2874 or Pput_2889 or MetaCyc_GI26_599_MONOMER or MetaCyc_GI26_724_MONOMER or MetaCyc_GI26_768_MONOMER or MetaCyc_GI26_1321_MONOMER or MetaCyc_GI26_2091_MONOMER or MetaCyc_GI26_2132_MONOMER or MetaCyc_GI26_2369_MONOMER or MetaCyc_GI26_2449_MONOMER or MetaCyc_GI26_2537_MONOMER or MetaCyc_GI26_2611_MONOMER or MetaCyc_GI26_2952_MONOMER or MetaCyc_GI26_3106_MONOMER or MetaCyc_GI26_3131_MONOMER or MetaCyc_GI26_3149_MONOMER or MetaCyc_GI26_3175_MONOMER or MetaCyc_GI26_3179_MONOMER or MetaCyc_GI26_5087_MONOMER or MetaCyc_GI26_5261_MONOMER or MetaCyc_GI26_5281_MONOMER or MetaCyc_GI26_2922_MONOMER or MetaCyc_GI26_2937_MONOMER

19. 4-hydroxy-2-oxopentanoate pyruvate-lyase (acetaldehyde-forming), EC 4.1.3.39
   pyruvate + acetaldehyde <-> 4-hydroxy-2-oxopentanoate  (intracellular)
   Genes: Pput_2873 or Pput_2888 or MetaCyc_GI26_2921_MONOMER or MetaCyc_GI26_2936_MONOMER

20. R02601, EC 4.2.1.-, 4.2.1.80
   H2O + 2-Hydroxy-2,4-pentadienoate <-> 4-hydroxy-2-oxopentanoate  (intracellular)
   Genes: Pput_2890 or MetaCyc_GI26_2923_MONOMER

21. Acetyl-CoA:acetyl-CoA C-acetyltransferase, EC 2.3.1.16, 2.3.1.9
   CoA + acetoacetyl-CoA(4-) <-> 2 acetyl-CoA(4-)  (intracellular)
   Genes: Pput_0621 or Pput_2009 or Pput_3523 or Pput_3690 or Pput_4498

22. Succinyl-CoA:acetyl-CoA C-acyltransferase, EC 2.3.1.-, 2.3.1.16, 2.3.1.174
   CoA + 3-oxoadipyl-CoA(5-) <-> acetyl-CoA(4-) + succinyl-CoA(5-)  (intracellular)
   Genes: Pput_4346 or Pput_2479 or Pput_3605

23. Succinyl-CoA:3-oxoadipate CoA-transferase, EC 2.8.3.6
   3-oxoadipate + succinyl-CoA(5-) <-> 3-oxoadipyl-CoA(5-) + succinate(2-)  (intracellular)
   Genes: Pput_1870 or Pput_1871 or Pput_5289 or Pput_5290

24. 4-carboxy-4-hydroxy-2-oxoadipate oxaloacetate-lyase (pyruvate-forming), EC 4.1.3.17, 4.1.3.-
   pyruvate + oxaloacetate <-> 2-hydroxy-4-oxobutane-1,2,4-tricarboxylate  (intracellular)
   Genes: Pput_1361 or Pput_3204 or MetaCyc_GI26_3252_MONOMER

25. R04399, EC 4.2.1.-, 4.2.1.83
   (1E)-4-oxobut-1-ene-1,2,4-tricarboxylate + H2O <-> 2-hydroxy-4-oxobutane-1,2,4-tricarboxylate  (intracellular)
   Genes: Pput_3203 or MetaCyc_GI26_3251_MONOMER

26. 4-hydroxy-4-methyl-2-oxoglutarate pyruvate-lyase (pyruvate-forming), EC 4.1.3.17
   2 pyruvate <-> 4-hydroxy-4-methyl-2-oxoglutarate(2-)  (intracellular)
   Genes: Pput_1361 or Pput_3204

27. 2-Carboxy-2,5-dihydro-5-oxofuran-2-acetate lyase (decyclizing), EC 5.5.1.2
   H(+) + 3-carboxy-cis,cis-muconate(3-) <-> 2-(carboxylatomethyl)-5-oxo-2,5-dihydro-2-furoate(2-)  (intracellular)
   Genes: Pput_4344 or MetaCyc_GI26_4428_MONOMER

28. 4-Carboxymuconolactone carboxy-lyase, EC 4.1.1.44
   H(+) + 2-(carboxylatomethyl)-5-oxo-2,5-dihydro-2-furoate(2-) <-> CO(2) + 5-oxo-4,5-dihydro-2-furylacetate  (intracellular)
   Genes: Pput_2082 or Pput_4342 or MetaCyc_GI26_2130_MONOMER or MetaCyc_GI26_4426_MONOMER

29. 4-carboxymethylbut-3-en-4-olide enol-lactonohydrolase, EC 3.1.1.24
   H2O + 5-oxo-4,5-dihydro-2-furylacetate <-> H(+) + 3-oxoadipate  (intracellular)
   Genes: Pput_4343 or MetaCyc_GI26_4427_MONOMER

30. 5-oxo-2,5-dihydrofuran-2-acetate delta3-delat2-isomerase, EC 5.3.3.4
   5-oxo-2,5-dihydro-2-furylacetate <-> 5-oxo-4,5-dihydro-2-furylacetate  (intracellular)
   Genes: Pput_2054 or MetaCyc_GI26_2102_MONOMER

31. 4-Oxalocrotonate carboxy-lyase, EC 4.1.1.77
   H(+) + (3E)-2-oxohex-3-enedioate <-> CO(2) + 2-Hydroxy-2,4-pentadienoate  (intracellular)
   Genes: Pput_2875 or MetaCyc_GI26_2923_MONOMER or MetaCyc_GI26_2938_MONOMER

32. R02763, EC 4.1.1.-
   2-Hydroxymuconate semialdehyde + CO(2) <-> 2 H(+) + 3-Carboxy-2-hydroxymuconate semialdehyde  (intracellular)
   Genes: Pput_2893

33. 2,5-Dihydro-5-oxofuran-2-acetate lyase (decyclizing), EC 5.5.1.1
   H(+) + cis,cis-muconate <-> 5-oxo-2,5-dihydro-2-furylacetate  (intracellular)
   Genes: Pput_2053 or MetaCyc_GI26_2101_MONOMER

34. R07839, EC 5.3.3.16
   (1E)-4-oxobut-1-ene-1,2,4-tricarboxylate <-> (1E)-4-oxobut-1-ene-1,2,4-tricarboxylate  (intracellular)
   Genes: Pput_3205

35. 2-pyrone-4,6-dicarboxylate lactonohydrolase, EC 3.1.1.57
   H(+) + (1E)-4-oxobut-1-ene-1,2,4-tricarboxylate <-> 2-oxo-2H-pyran-4,6-dicarboxylate + H2O  (intracellular)
   Genes: MetaCyc_GI26_1403_MONOMER

Genes: Pput_1808, Pput_2475, Pput_3521, Pput_3606, Pput_3865, MetaCyc_GI26_2079_MONOMER, MetaCyc_GI26_2085_MONOMER, MetaCyc_GI26_2328_MONOMER, MetaCyc_GI26_2537_MONOMER, MetaCyc_GI26_2935_MONOMER, MetaCyc_GI26_3582_MONOMER, MetaCyc_GI26_4392_MONOMER, Pput_0621, Pput_2009, Pput_3523, Pput_3690, Pput_4498, Pput_1247, Pput_2873, Pput_2888, MetaCyc_GI26_2921_MONOMER, MetaCyc_GI26_2936_MONOMER, Pput_2890, MetaCyc_GI26_2923_MONOMER, Pput_2878, Pput_2879, Pput_2880, Pput_2881, Pput_2894, Pput_2899, Pput_2877, Pput_2237, MetaCyc_GI26_2285_MONOMER, Pput_4517, Pput_4518, MetaCyc_GI26_4601_MONOMER, MetaCyc_GI26_4600_MONOMER, Pput_3203, MetaCyc_GI26_3251_MONOMER, Pput_3205, Pput_1361, Pput_3204, MetaCyc_GI26_3252_MONOMER, Pput_4344, MetaCyc_GI26_4428_MONOMER, Pput_2082, Pput_4342, MetaCyc_GI26_2130_MONOMER, MetaCyc_GI26_4426_MONOMER, Pput_0322, Pput_2008, Pput_2477, Pput_4346, Pput_2479, Pput_3605, Pput_2551, MetaCyc_GI26_2599_MONOMER, Pput_4343, MetaCyc_GI26_4427_MONOMER, Pput_2054, MetaCyc_GI26_2102_MONOMER, Pput_2053, MetaCyc_GI26_2101_MONOMER, Pput_2055, Pput_2549, MetaCyc_GI26_2103_MONOMER, MetaCyc_GI26_2597_MONOMER, Pput_2552, Pput_2553, Pput_2554, MetaCyc_GI26_2601_MONOMER, Pput_1870, Pput_1871, Pput_5289, Pput_5290, Pput_2896, Pput_2875, MetaCyc_GI26_2938_MONOMER, Pput_2874, Pput_2889, MetaCyc_GI26_599_MONOMER, MetaCyc_GI26_724_MONOMER, MetaCyc_GI26_768_MONOMER, MetaCyc_GI26_1321_MONOMER, MetaCyc_GI26_2091_MONOMER, MetaCyc_GI26_2132_MONOMER, MetaCyc_GI26_2369_MONOMER, MetaCyc_GI26_2449_MONOMER, MetaCyc_GI26_2611_MONOMER, MetaCyc_GI26_2952_MONOMER, MetaCyc_GI26_3106_MONOMER, MetaCyc_GI26_3131_MONOMER, MetaCyc_GI26_3149_MONOMER, MetaCyc_GI26_3175_MONOMER, MetaCyc_GI26_3179_MONOMER, MetaCyc_GI26_5087_MONOMER, MetaCyc_GI26_5261_MONOMER, MetaCyc_GI26_5281_MONOMER, MetaCyc_GI26_2922_MONOMER, MetaCyc_GI26_2937_MONOMER, Pput_2893, MetaCyc_GI26_3248_MONOMER, MetaCyc_GI26_1403_MONOMER